# PRPP Biosynthesis (SMP0453934)

Organism: Phascolarctobacterium succinatutens YIT 12067
Category: Metabolite Pathway / Metabolic
Propagated by homology from SMP0000926

## Description
The biosynthesis of phosphoribosyl pyrophosphate begins as a product of the pentose phosphate and D-ribose 5-phosphate interaction. When catalyzed with a phosphopentomutase, the product is a ribose 1-phosphate. Ribose 1-phosphate can interact spontaneously with ATP resulting in a release of hydrogen ion, ADP and a ribose 1,5-biphosphate. Ribose 1,5-biphosphate is then phosphorylated through a ribose 1,5-bisphosphokinase resulting in the release of ADP and phosphoribosyl pyrophosphate. Phosphoribosyl pyrophosphate will then participate in the purine nucleotides de novo biosynthesis pathway. Alternatively pentose phosphate and D-ribose 5-phosphate's interaction can be phosphorylated through an ATP driven ribose-phosphate diphosphokinase resulting in a release of a hydrogen ion, an AMP and a phosphoribosyl pyrophosphate which will again participate in the purine nucleotides de novo biosynthesis pathway.